AGORA2 Campylobacter coli 84 2: Tryptophan metabolism
Organism: Campylobacter coli 84 2
13 reactions and 19 genes.

1. 2-Aminomuconate Reductase, EC 1.5.1.-
   2-aminomuconate(2-) + Water + proton + Nicotinamide adenine dinucleotide phosphate - reduced => 2-oxoadipate(2-) + Nicotinamide adenine dinucleotide phosphate + Ammonium  (cytosol)
   Genes: WP_002799830.1
   KEGG R01938; MetaNetX MNXR95807

2. anthranilate synthase, EC 4.1.3.27
   chorismate + L-glutamine => anthranilate + L-glutamate + proton + Pyruvate  (cytosol)
   Genes: 887287.3.1096_2_5.peg or 887287.3.1097_1.peg
   MetaNetX MNXR32743

3. anthranilate phosphoribosyltransferase, EC 2.4.2.18
   anthranilate + 5-Phospho-alpha-D-ribose 1-diphosphate => Diphosphate + N-(5-Phospho-D-ribosyl)anthranilate  (cytosol)
   Genes: 887287.3.1096_2_5.peg
   MetaNetX MNXR68365

4. phosphoribosylanthranilate isomerase, EC 5.3.1.24
   N-(5-Phospho-D-ribosyl)anthranilate <=> 1-(2-Carboxyphenylamino)-1-deoxy-D-ribulose 5-phosphate  (cytosol)
   Genes: 887287.3.1095_6.peg
   MetaNetX MNXR4422

5. indole-3-glycerol-phosphate synthase, EC 4.1.1.48
   1-(2-Carboxyphenylamino)-1-deoxy-D-ribulose 5-phosphate + proton => C-(3-Indolyl)-glycerol 3-phosphate + Carbon dioxide + Water  (cytosol)
   Genes: 887287.3.170_9.peg
   MetaNetX MNXR3091

6. tryptophan synthase (indoleglycerol phosphate), EC 4.2.1.20
   C-(3-Indolyl)-glycerol 3-phosphate + L-serine => Glyceraldehyde 3-phosphate + Water + L-tryptophan  (cytosol)
   Genes: 887287.3.1093_10.peg or 887287.3.1094_11.peg
   MetaNetX MNXR7565

7. (1S,2R)-1-C-(indol-3-yl)glycerol 3-phosphate, EC 4.2.1.20
   C-(3-Indolyl)-glycerol 3-phosphate <=> Glyceraldehyde 3-phosphate + Indole  (cytosol)
   Genes: (CCO12_RS02910 and CCO12_RS02915) or CCO12_RS00810
   MetaNetX MNXR9546

8. tryptophan synthase (indole), EC 4.2.1.122, 4.2.1.20
   Indole + L-serine => Water + L-tryptophan  (cytosol)
   Genes: (CCO12_RS02910 and CCO12_RS02915) or CCO12_RS00810

9. anthranilate synthase 2, EC 4.1.3.27
   chorismate + Ammonium => anthranilate + Water + proton + Pyruvate  (cytosol)
   Genes: (CCO12_RS02895 and CCO12_RS02900) or (WP_002782044.1 or CCO12_RS04490)
   MetaNetX MNXR81688

10. 5-(2-Formylethyl)-4,6-dihydroxypicolinate: NADP+ Oxidoreductase
   5-(beta-Formylethyl)-4,6-dihydroxypicolinate + Water + Nicotinamide adenine dinucleotide phosphate <=> 5-(beta-Carboxyethyl)-4,6-dihydroxypicolinate + 2 proton + Nicotinamide adenine dinucleotide phosphate - reduced  (cytosol)
   Genes: WP_002804984.1 or CCO12_RS06990

11. 5-(2-Formylethyl)-4,6-dihydroxypicolinate: NAD+ Oxidoreductase
   5-(beta-Formylethyl)-4,6-dihydroxypicolinate + Water + Nicotinamide adenine dinucleotide <=> 5-(beta-Carboxyethyl)-4,6-dihydroxypicolinate + 2 proton + Nicotinamide adenine dinucleotide - reduced  (cytosol)
   Genes: WP_002804984.1 or CCO12_RS06990

12. Catalase, EC 1.11.1.6
   2 3-hydroxyanthranilate + 4 O2 => Cinnavalininate + 2 Hydrogen peroxide + 4 proton + 2 superoxide  (cytosol)
   Genes: WP_002783865.1 or CCO12_RS02275
   KEGG R02670

13. Picolinic Acid Decarboxylase, EC 4.1.1.45
   cis,cis-2-amino-3-(3-oxoprop-1-enyl)but-2-enedioate + proton => 2-aminomuconate 6-semialdehyde(1-) + Carbon dioxide  (cytosol)
   Genes: pckA [WP_002779616.1]
   Rhea 16560; KEGG R04323; MetaNetX MNXR102410

Genes: WP_002799830.1, 887287.3.1096_2_5.peg, 887287.3.1097_1.peg, CCO12_RS02895, CCO12_RS02900, WP_002782044.1, CCO12_RS04490, WP_002804984.1, CCO12_RS06990, WP_002783865.1, CCO12_RS02275, 887287.3.170_9.peg, pckA, 887287.3.1095_6.peg, 887287.3.1093_10.peg, 887287.3.1094_11.peg, CCO12_RS02910, CCO12_RS02915, CCO12_RS00810